One subsystem of 1262887.0 (lanl/friendlyNets), a genome-scale metabolic model of Eubacterium sp. CAG:252: 5 reactions and 8 genes.
The model file names no subsystems; reactions are grouped by the subsystem or pathway that their identifiers have in BiGG, VMH, KEGG or MetaCyc, so a group may be only a fragment of its pathway.

reaction | equation | compartment | EC | gene rule | PMID
(R)-Glycerate:NAD+ oxidoreductase | Glycerate + NAD ⇌ Tartronate semialdehyde + NADH + H+ | cytosol | 1.1.1.60 | CDB69053.1 | -
(R)-Glycerate:NADP+ oxidoreductase | NADP + Glycerate ⇌ NADPH + H+ + Tartronate semialdehyde | cytosol | 1.1.1.60 | CDB69053.1 | -
(R,R)-tartrate hydro-lyase (oxaloacetate-forming) | Tartrate → H2O + Oxaloacetate | cytosol | 4.2.1.32 | CDB68706.1 or CDB67306.1 or CDB67307.1 or CDB68705.1 | -
4-hydroxy-2-oxoglutarate glyoxylate-lyase (pyruvate-forming) | 4-Hydroxy-2-oxoglutarate ⇌ Glyoxalate + Pyruvate | cytosol | 4.1.3.16, 4.1.3.42 | CDB68283.1 and CDB68283.1 | -
2-Phosphoglycolate phosphohydrolase | 2-Phosphoglycolate + H2O → Glycolate + Phosphate | cytosol | 3.1.3.18 | CDB68040.1 or CDB67638.1 | -

Genes: CDB69053.1, CDB68706.1, CDB67306.1, CDB67307.1, CDB68705.1, CDB68283.1, CDB68040.1, CDB67638.1

Subsystem: Glyoxylate and dicarboxylate metabolism